Vitamin B6 metabolism in Tropheryma whipplei str Twist
Subsystem of AGORA2 Tropheryma whipplei str Twist, a genome-scale metabolic model of Tropheryma whipplei str Twist, version 2.01. It holds 5 reactions and 4 genes.

reaction | equation | compartment | EC | gene rule | PMID
4-Hydroxy-L-threonine synthase | H2O + O-Phospho-4-hydroxy-L-threonine → 4-Hydroxy-L-threonine + phosphate | cytosol | 4.2.3.1 | g.338.peg.430 | -
Pyridoxine biosynthesis glutamine amidotransferase | Glyceraldehyde 3-phosphate + L-glutamine + D-ribulose 5-phosphate(2-) → L-glutamate + 3 H2O + H+ + phosphate + Pyridoxal 5-phosphate | cytosol | 2.4.2.- | g.338.peg.628 or g.338.peg.951 | -
Pyridoxamine Kinase | ATP + Pyridoxamine → ADP + H+ + Pyridoxamine 5-phosphate | cytosol | 2.7.1.35 | g.338.peg.352 | -
Pyridoxal Kinase | ATP + Pyridoxal → ADP + H+ + Pyridoxal 5-phosphate | cytosol | 2.7.1.35 | g.338.peg.352 | -
Pyridoxine Kinase | ATP + Pyridoxine → ADP + H+ + Pyridoxine 5-phosphate | cytosol | 2.7.1.35 | g.338.peg.352 | -

Genes: g.338.peg.430, g.338.peg.628, g.338.peg.951, g.338.peg.352